One subsystem of iMR1_799_KBase_model (landml/DemoData), a genome-scale metabolic model of Shewanella oneidensis MR-1: 3 reactions and 2 genes.
The model file names no subsystems; reactions are grouped by the subsystem or pathway that their identifiers have in BiGG, VMH, KEGG or MetaCyc, so a group may be only a fragment of its pathway.

- Isopentenyldiphosphate + Geranylgeranyl diphosphate → PPi + pendp in the cytosol_0. geranylgeranyltranstransferase (EC 2.5.1.81), encoded by SO_3653.
- Isopentenyldiphosphate + pendp → all-trans-Hexaprenyl diphosphate + PPi in the cytosol_0. trans_pentaprenyltranstransferase (EC 2.5.1.-), encoded by SO_3653.
- HMG-CoA → Acetyl-CoA + Acetoacetate in the cytosol_0. hydroxymethylglutaryl CoA lyase (EC 4.1.3.4), encoded by SO_1893.

Subsystem: Terpenoid backbone biosynthesis